L-histidine degradation II in an organism or community that the file does not name
Subsystem of filtered-Reactions.tbl (DriesClose/Validation-PaRMMoSaHN), a genome-scale metabolic model of an organism or community that the file does not name. It holds 3 reactions and 10 genes.

reaction | equation | compartment | EC | gene rule | PMID
rxn00867_c0: L-histidine ammonia-lyase (urocanate-forming) | L-Histidine => NH3 + Urocanate | cytosol | 4.3.1.3 | NOEMGP_00750 or NOEMGP_14320 or NOEMGP_14570 or NOEMGP_14590 or NOEMGP_16815 | -
rxn02085_c0: 4,5-Dihydro-4-oxo-5-imidazolepropanoate hydro-lyase | H2O + Urocanate => H+ + 4-Imidazolone-5-propanoate | cytosol | 4.2.1.49 | NOEMGP_09955 or NOEMGP_14360 or NOEMGP_16805 | -
rxn01642_c0: 4-imidazolone-5-propanoate amidohydrolase | H+ + H2O + 4-Imidazolone-5-propanoate => N-Formimino-L-glutamate | cytosol | 3.5.2.7 | NOEMGP_14355 or NOEMGP_16800 | -